KBase model GCF_001262035.1: Lipopolysaccharide biosynthesis
Organism: Aggregatibacter aphrophilus
18 reactions and 13 genes.
The model file names no subsystems; reactions are grouped by the subsystem or pathway that their identifiers have in BiGG, VMH, KEGG or MetaCyc, so a group may be only a fragment of its pathway.

1. phosphoenolpyruvate:D-arabinose-5-phosphate C-(1-carboxyvinyl)transferase (phosphate-hydrolysing, 2-carboxy-2-oxoethyl-forming), EC 2.5.1.55, 4.1.2.16
   H2O + Phosphoenolpyruvate + D-Arabinose5-phosphate => Phosphate + 3-Deoxy-D-manno-octulosonate8-phosphate  (cytosol)
   Genes: ADJ80_RS09020
   KEGG R03254

2. 3-Deoxy-D-manno-octulosonate-8-phosphate 8-phosphohydrolase, EC 3.1.3.45
   H2O + 3-Deoxy-D-manno-octulosonate8-phosphate => Phosphate + KDO  (cytosol)
   Genes: ADJ80_RS08170
   KEGG R03350

3. CTP:3-deoxy-D-manno-octulosonate cytidylyltransferase, EC 2.7.7.38
   CTP + KDO => PPi + H+ + CMP-KDO  (cytosol)
   Genes: ADJ80_RS08830
   KEGG R03351

4. CMP-3-deoxy-D-manno-oct-2-ulosonate:(KDO)-lipid IVA 3-deoxy-D-manno-oct-2-ulosonate transferase, EC 2.4.99.13
   CMP-KDO + KDO-lipid IV(A) => CMP + H+ + kdo2-lipid iva  (cytosol)
   KEGG R06285

5. Endotoxin Synthesis (lauroyl transferase), EC 2.3.1.-, 2.3.1.241
   kdo2-lipid iva + Dodecanoyl-ACP => Lauroyl-KDO2-lipid IV(A) + ACP  (cytosol)
   Genes: ADJ80_RS09600 and ADJ80_RS06400
   KEGG R05146

6. Endotoxin Synthesis (myristoyl transferase), EC 2.3.1.-
   Lauroyl-KDO2-lipid IV(A) + Myristoyl-ACP => kdo2-lipid a + ACP  (cytosol)
   KEGG R05075

7. CMP-3-deoxy-D-manno-oct-2-ulosonate:lipid IVA 3-deoxy-D-manno-oct-2-ulosonate transferase, EC 2.4.99.12
   CMP-KDO + Lipid IV(A) => CMP + H+ + KDO-lipid IV(A)  (cytosol)
   KEGG R04658

8. (R)-3-Hydroxytetradecanoly-[acyl-carrier-protein]:UDP-N-acetyl-glucosamine 3-O-(3-hydroxytetradecanoyl)transferase, EC 2.3.1.129
   UDP-N-acetylglucosamine + H+ + HMA => UDP-3-O-(beta-hydroxymyristoyl)-N-acetylglucosamine + ACP  (cytosol)
   Genes: ADJ80_RS00435
   KEGG R04567

9. UDP-3-O-[(3R)-3-hydroxymyristoyl]-N-acetylglucosamine amidohydrolase, EC 3.5.1.108
   H2O + UDP-3-O-(beta-hydroxymyristoyl)-N-acetylglucosamine <=> Acetate + UDP-3-O-(beta-hydroxymyristoyl)-D-glucosamine  (cytosol)
   Genes: ADJ80_RS05555
   KEGG R04587

10. (3R)-3-hydroxymyristoyl-[acyl-carrier protein]:UDP-3-O-[(3R)-3-hydroxymyristoyl]-alpha-D-glucosamine N-acetyltransferase, EC 2.3.1.191
   UDP-3-O-(beta-hydroxymyristoyl)-D-glucosamine + HMA => UDP-2,3-bis(3-hydroxytetradecanoyl)glucosamine + ACP  (cytosol)
   Genes: ADJ80_RS00445
   KEGG R04550

11. UDP-2,3-bis(3-hydroxytetradecanoyl)glucosamine:2,3-bis-(3-hydroxytetradecanoyl)-alpha-D-glucosaminyl-1-phosphate 2,3-bis(3-hydroxytetradecanoyl)-glucosaminyltransferase, EC 2.4.1.182
   UDP-2,3-bis(3-hydroxytetradecanoyl)glucosamine + Lipid X <=> UDP + Lipid A disaccharide  (cytosol)
   Genes: ADJ80_RS00430
   KEGG R04606

12. ATP:2,3,2',3'-tetrakis(3-hydroxytetradecanoyl)-D-glucosaminyl-beta-D-1,6-glucosaminyl-alpha-phosphate 4-O'-phosphotransferase, EC 2.7.1.130
   ATP + Lipid A disaccharide <=> ADP + H+ + Lipid IV(A)  (cytosol)
   Genes: ADJ80_RS08820
   KEGG R04657

13. UDP-2,3-bis[(3R)-3-hydroxymyristoyl]-alpha-D-glucosamine 2,3-bis[(3R)-3-hydroxymyristoyl]-beta-D-glucosaminyl 1-phosphate phosphohydrolase, EC 3.6.1.54
   H2O + UDP-2,3-bis(3-hydroxytetradecanoyl)glucosamine => 2 H+ + UMP + Lipid X  (cytosol)
   Genes: ADJ80_RS05115
   KEGG R04549

14. D-glycero-beta-D-manno-heptose-7-phosphate aldose-ketose-isomerase, EC 5.3.1.28
   Sedoheptulose7-phosphate => D-Glycero-D-manno-heptose7-phosphate  (cytosol)
   KEGG R09768

15. ATP:D-glycero-beta-D-manno-heptose 7-phosphate 1-phosphotransferase, EC 2.7.1.167
   ATP + D-Glycero-D-manno-heptose7-phosphate => ADP + H+ + D-Glycero-D-manno-heptose1-7-bisphosphate  (cytosol)
   KEGG R05646

16. D-glycero-beta-D-manno-heptose 1,7-bisphosphate 7-phosphohydrolase, EC 3.1.3.82
   H2O + D-Glycero-D-manno-heptose1-7-bisphosphate => Phosphate + D-Glycero-D-manno-heptose1-phosphate  (cytosol)
   Genes: ADJ80_RS03240
   KEGG R05647

17. ATP:D-glycero-beta-D-manno-heptose 1-phosphate adenylyltransferase, EC 2.7.7.70
   ATP + D-Glycero-D-manno-heptose1-phosphate => PPi + ADP-D-glycero-D-manno-heptose  (cytosol)
   KEGG R05644

18. ADP-D-glycero-D-manno-heptose 6-epimerase, EC 5.1.3.20
   ADP-D-glycero-D-manno-heptose <=> ADP-L-glycero-D-manno-heptose  (cytosol)
   Genes: ADJ80_RS02655
   KEGG R05176